Pathway: Monobactam biosynthesis - Chlamydia trachomatis RC-J/971
KEGG pathway cttj00261
Organism: Chlamydia trachomatis RC-J/971 (Prokaryotes > Bacteria > Chlamydiota > Chlamydia)
The steps and any description are KEGG's general ones. This genome's genes are matched to them by orthology.
Class: Metabolism > Biosynthesis of other secondary metabolites

[Reactions]
* L-Aspartate => 4-Phospho-L-aspartate. ATP + L-Aspartate <=> ADP + 4-Phospho-L-aspartate (R00480, EC 2.7.2.4). Catalysed by aspartate kinase: CTRC971_01885.
* Pyruvate + L-Aspartate 4-semialdehyde => (2S,4S)-4-Hydroxy-2,3,4,5-tetrahydrodipicolinate. L-Aspartate 4-semialdehyde + Pyruvate <=> (2S,4S)-4-Hydroxy-2,3,4,5-tetrahydrodipicolinate + H2O (R10147, EC 4.3.3.7). Catalysed by 4-hydroxy-tetrahydrodipicolinate synthase: CTRC971_01880.
* (2S,4S)-4-Hydroxy-2,3,4,5-tetrahydrodipicolinate => 2,3,4,5-Tetrahydrodipicolinate. 2,3,4,5-Tetrahydrodipicolinate + NAD+ + H2O <=> (2S,4S)-4-Hydroxy-2,3,4,5-tetrahydrodipicolinate + NADH + H+ (R04198, EC 1.17.1.8). Catalysed by 4-hydroxy-tetrahydrodipicolinate reductase: CTRC971_01895.
* (2S,4S)-4-Hydroxy-2,3,4,5-tetrahydrodipicolinate => 2,3,4,5-Tetrahydrodipicolinate. 2,3,4,5-Tetrahydrodipicolinate + NADP+ + H2O <=> (2S,4S)-4-Hydroxy-2,3,4,5-tetrahydrodipicolinate + NADPH + H+ (R04199, EC 1.17.1.8). Catalysed by 4-hydroxy-tetrahydrodipicolinate reductase: CTRC971_01895.

[Other genes on the map]
* CTRC971_01890: aspartate-semialdehyde dehydrogenase [K00133; EC 1.2.1.11]
